One subsystem of reduced_model_S22 (LewisLabUCSD/iCHO3K), a genome-scale metabolic model of an organism or community that the file does not name: 23 reactions and 29 genes.

- citrate <=> h2o + cis-aconitate in the cytosol. Aconitase (half-reaction A, Citrate hydro-lyase) (EC 4.2.1.3), encoded by Aco1.
- isocitrate <=> h2o + cis-aconitate in the cytosol. Aconitase (half-reaction B, Isocitrate hydro-lyase) (EC 4.2.1.3), encoded by Aco1.
- atp c10h12n5o13p3 + coenzyme a + citrate => oxaloacetate + phosphate + acetyl-coa + adp c10h12n5o10p2 in the cytosol. ATP-Citrate lyase (EC 2.3.3.8, 4.1.3.6), encoded by Acly.
- nicotinamide adenine dinucleotide + (s)-malate(2-) <=> proton + nicotinamide adenine dinucleotide - reduced + oxaloacetate in the cytosol. malate dehydrogenase (EC 1.1.1.299, 1.1.1.37), encoded by Mdh1b or Mdh1.
- citrate <=> isocitrate in the cytosol. aconitase (EC 4.2.1.3), encoded by Aco1.
- nicotinamide adenine dinucleotide phosphate + isocitrate <=> proton + nicotinamide adenine dinucleotide phosphate - reduced + oxalatosuccinate(3-) in the cytosol. isocitrate dehydrogenase (NADP) (EC 1.1.1.42), encoded by Idh1 or LOC100761102.
- nicotinamide adenine dinucleotide phosphate + isocitrate => 2-oxoglutarate + co2 + nicotinamide adenine dinucleotide phosphate - reduced in the cytosol. isocitrate dehydrogenase (NADP), encoded by Idh1 or LOC100761102.
- fumarate + h2o <=> (s)-malate(2-) in the cytosol. fumarase (EC 4.2.1.2), encoded by Fh.
- isocitrate + nicotinamide adenine dinucleotide phosphate => 2-oxoglutarate + co2 + nicotinamide adenine dinucleotide phosphate - reduced in the peroxisome. Isocitrate dehydrogenase (NADP+) (EC 1.1.1.42), encoded by Idh1 or LOC100761102.
- (s)-malate(2-) + nicotinamide adenine dinucleotide <=> oxaloacetate + proton + nicotinamide adenine dinucleotide - reduced in the peroxisome. malate dehydrogenase, peroxisomal, encoded by Mdh1b or Mdh1.
- succinate + ubiquinone-10 => ubiquinol-10 + fumarate in the mitochondrion. Succinate:Ubiquinone Oxidoreductase, encoded by Sdha and Sdhb and Sdhc and Sdhd.
- h2o + fumarate <=> (s)-malate(2-) in the mitochondrion. fumarase, mitochondrial (EC 4.2.1.2), encoded by Fh.
- nicotinamide adenine dinucleotide + (s)-malate(2-) <=> proton + oxaloacetate + nicotinamide adenine dinucleotide - reduced in the mitochondrion. malate dehydrogenase, mitochondrial (EC 1.1.1.299, 1.1.1.37), encoded by Mdh2.
- h2o + acetyl-coa + oxaloacetate => coenzyme a + proton + citrate in the mitochondrion. citrate synthase (EC 2.3.3.1, 2.3.3.16, 2.3.3.3), encoded by Cs.
- citrate <=> h2o + cis-aconitate in the mitochondrion. Aconitase (half-reaction A, Citrate hydro-lyase), encoded by Aco2.
- isocitrate <=> h2o + cis-aconitate in the mitochondrion. Aconitase (half-reaction B, Isocitrate hydro-lyase), encoded by Aco2.
- citrate <=> isocitrate in the mitochondrion. Aconitate hydratase (EC 4.2.1.3), encoded by Aco2.
- nicotinamide adenine dinucleotide + isocitrate => 2-oxoglutarate + nicotinamide adenine dinucleotide - reduced + co2 in the mitochondrion. Isocitrate dehydrogenase (NAD+) (EC 1.1.1.286, 1.1.1.41), encoded by (Idh3a and Idh3b and Idh3g) or LOC100772968.
- coenzyme a + 2-oxoglutarate + nicotinamide adenine dinucleotide => nicotinamide adenine dinucleotide - reduced + co2 + succinyl-coa in the mitochondrion. 2-oxoglutarate dehydrogenase (EC 1.2.1.52, 1.2.4.2, 1.8.1.4), encoded by (Dld or LOC113833384) and Dlst and (Ogdh or Ogdhl).
- coenzyme a + succinate + gtp c10h12n5o14p3 <=> phosphate + succinyl-coa + gdp c10h12n5o11p2 in the mitochondrion. Succinate--CoA ligase (GDP-forming) (EC 6.2.1.4), encoded by Suclg1 and Suclg2.
- coenzyme a + succinate + atp c10h12n5o13p3 <=> adp c10h12n5o10p2 + phosphate + succinyl-coa in the mitochondrion. Succinate--CoA ligase (ADP-forming) (EC 6.2.1.5), encoded by Suclg1 and Sucla2.
- nicotinamide adenine dinucleotide phosphate + isocitrate <=> 2-oxoglutarate + co2 + nicotinamide adenine dinucleotide phosphate - reduced in the mitochondrion. Isocitrate dehydrogenase (NADP+), encoded by Idh2 or LOC100764431.
- l-alanine + 2-oxoglutarate <=> pyruvate + l-glutamate(1-) in the mitochondrion. L-Alanine:2-oxoglutarate aminotransferase Glutamate metabolism / Alanine and aspartate metabolism EC:2.6.1.2, encoded by Gpt2.

Subsystem: CITRIC ACID CYCLE